Pathway: Fluorobenzoate degradation - Actinoplanes sp. OR16
KEGG pathway acte00364
Organism: Actinoplanes sp. OR16 (Prokaryotes > Bacteria > Actinomycetota > Actinoplanes)
Derived from the reference map by orthology, which does not show that the pathway is active here.
Only part of this genome's gene assignments is listed here.
Class: Metabolism > Xenobiotics biodegradation and metabolism

[Reactions]
* 2-Bromomaleylacetate => 2-Maleylacetate. 2-Bromomaleylacetate + NADH + H+ <=> 2-Maleylacetate + NAD+ + Bromide (R07781, EC 1.3.1.32). Catalysed by maleylacetate reductase: ACTI_64320.
